Reactions with no subsystem in an organism or community that the file does not name
Subsystem of ModelinRefCondition_2pglyc_c (bgoli/cbmpy-dev), a genome-scale metabolic model of an organism or community that the file does not name. It holds 47 reactions.

1. BiomassLipid
   0.13211 Digalactosyl-diacylglycerol(n-C16) + 0.009757 Digalactosyl-diacylglycerol(n-C16_1) + 0.00226 Digalactosyl-diacylglycerol(n-C18_0) + 0.002953 Digalactosyl-diacylglycerol(n-C18_1) + 0.002953 Digalactosyl-diacylglycerol(n-C18_1) + 0.033727 Digalactosyl-diacylglycerol(n-C18_2) + 0.073361 Digalactosyl-diacylglycerol(n-C18_3) + 0.000963 Digalactosyl-diacylglycerol(n-C18_3) + 0.00398 Digalactosyl-diacylglycerol(n-C18_4) + 0.192938 1,2-Diacyl-3-beta-D-galactosyl-sn-glycerol (n-C16) + 0.01123 1,2-Diacyl-3-beta-D-galactosyl-sn-glycerol (n-C16_1) + 0.000497 1,2-Diacyl-3-beta-D-galactosyl-sn-glycerol (n-C18_0) + 0.004602 1,2-Diacyl-3-beta-D-galactosyl-sn-glycerol (n-C18_1) + 0.004602 1,2-Diacyl-3-beta-D-galactosyl-sn-glycerol (n-C18_1) + 0.061434 1,2-Diacyl-3-beta-D-galactosyl-sn-glycerol (n-C18_2) + 0.091587 1,2-Diacyl-3-beta-D-galactosyl-sn-glycerol (n-C18_3) + 0.00046 1,2-Diacyl-3-beta-D-galactosyl-sn-glycerol (n-C18_3) + 0.002761 1,2-Diacyl-3-beta-D-galactosyl-sn-glycerol (n-C18_4) + 0.05087 Phosphatidylglycerol (dihexadecanoyl, n-C16_0) + 0.000867 Phosphatidylglycerol (dihexadec-9-enoyl, n-C16_1) + 0.001744 Phosphatidylglycerol (dioctadecanoyl, n-C18_0) + 0.003246 Phosphatidylglycerol (dioctadec-9-enoyl, n-C18_1) + 0.003246 Phosphatidylglycerol (dioctadec-enoyl, n-C18_1) + 0.032967 Phosphatidylglycerol (dioctadec-9-12-dienoyl, n-C18_2) + 6e-06 Phosphatidylglycerol (dioctadec-6-9-12-trienoyl, n-C18_3) + 0.008236 Phosphatidylglycerol (dioctadec-9-12-15-trienoyl, n-C18_3) + 6e-06 Phosphatidylglycerol (dioctadec-6-9-12-15-tetraenoyl, n-C18_4) + 0.151958 Sulfoquinovosyldiacylglycerol (n-C16_0) + 0.017555 Sulfoquinovosyldiacylglycerol (n-C16_1) + 0.003336 Sulfoquinovosyldiacylglycerol (n-C18_0) + 0.01952 Sulfoquinovosyldiacylglycerol (n-C18_1) + 0.01952 Sulfoquinovosyldiacylglycerol (n-C18_1) + 0.051887 Sulfoquinovosyldiacylglycerol (n-C18_2) + 0.001606 Sulfoquinovosyldiacylglycerol (n-C18_3) + 0.002224 Sulfoquinovosyldiacylglycerol (n-C18_3) + 6e-06 Sulfoquinovosyldiacylglycerol (n-C18_4) => Biomass Lipid  (cytosol)

2. BiomassMixo
   4.60008 Biomass Protein [cytosol] + 0.100827 Biomass DNA [cytosol] + 0.530238 Biomass RNA [cytosol] + 0.025228 Biomass Peptidoglycan [periplasm] + 0.025228 Biomass LPS [cytosol] + 0.157195 Biomass Lipid [cytosol] + 0.0684302 Biomass Soluble Pool [cytosol] + 0.232742 Biomass Ion [cytosol] + 0.0109472 Biomass Pigment [cytosol] + 16.8801 ATP [cytosol] + 12.28 H2O [cytosol] => 16.8801 ADP [cytosol] + 16.8801 H+ [cytosol] + 16.8725 Phosphate [cytosol]

3. BiomassHetero
   4.60008 Biomass Protein [cytosol] + 0.100827 Biomass DNA [cytosol] + 0.530238 Biomass RNA [cytosol] + 0.025228 Biomass Peptidoglycan [periplasm] + 0.025228 Biomass LPS [cytosol] + 0.157195 Biomass Lipid [cytosol] + 0.0684302 Biomass Soluble Pool [cytosol] + 0.232742 Biomass Ion [cytosol] + 0.0109472 Biomass Pigment [cytosol] + 17.7001 ATP [cytosol] + 13.1 H2O [cytosol] => 17.7001 ADP [cytosol] + 17.7001 H+ [cytosol] + 17.6925 Phosphate [cytosol]

4. BiomassAuto
   4.60008 Biomass Protein [cytosol] + 0.100827 Biomass DNA [cytosol] + 0.530238 Biomass RNA [cytosol] + 0.025228 Biomass Peptidoglycan [periplasm] + 0.025228 Biomass LPS [cytosol] + 0.157195 Biomass Lipid [cytosol] + 0.0684302 Biomass Soluble Pool [cytosol] + 0.232742 Biomass Ion [cytosol] + 0.0109472 Biomass Pigment [cytosol] + 0.21031 Biomass Glycogen [cytosol] + 31.8401 ATP [cytosol] + 27.24 H2O [cytosol] => 31.8401 ADP [cytosol] + 31.8401 H+ [cytosol] + 31.8325 Phosphate [cytosol]

5. BiomassGlycogen
   Glycogen => Biomass Glycogen  (cytosol)

6. DNA (cytosine-5-)-methyltransferase (DNAMT_syn)
   S-Adenosyl-L-methionine + DNA => H+ + S-Adenosyl-L-homocysteine + DNA 5-methylcytosine  (cytosol)

7. hydroxypyruvate reductase (NADH) (HPYRR2_syn)
   H+ + NADH + Hydroxypyruvate => NAD+ + (R)-Glycerate  (cytosol)

8. aldehyde dehydrogenase (acetaldehyde, NAD) (ALDD2xr)
   NAD+ + H2O + Acetaldehyde <=> 2 H+ + NADH + Acetate  (cytosol)

9. ornithine transacetylase reversible (ORNTACr)
   L-Glutamate + N2-Acetyl-L-ornithine <=> N-Acetyl-L-glutamate + Ornithine  (cytosol)

10. MNXR6118
   dTDPglucose <=> dTDPgalactose  (cytosol)

11. MNXR33817
   CTP + D-Glucose 1-phosphate + H+ => CDPglucose + Diphosphate  (cytosol)

12. acetohydroxy acid isomeroreductase (KARA1i)
   H+ + NADPH + (S)-2-Acetolactate => NADP+ + (R)-2,3-Dihydroxy-3-methylbutanoate  (cytosol)

13. acetyl-CoA carboxylase, reversible reaction (ACCOACr)
   ATP + Acetyl-CoA + Bicarbonate <=> ADP + H+ + Malonyl-CoA + Phosphate  (cytosol)

14. BiomassSolubleP
   0.309673 Chlorophyll a + 0.0032588 5-Methyltetrahydrofolate + 0.000782257 Undecaprenyl diphosphate + 0.0985574 Spermidine + 0.0240303 Phylloquinone + 0.00143602 Succinyl-CoA + 0.00326318 5,10-Methylenetetrahydrofolate + 0.0032588 Reduced glutathione + 0.0032588 Heme O + 0.0032588 Heme A + 0.00326362 Protoheme + 0.00326318 FAD + 0.0032588 S-Adenosyl-L-methionine + 0.000652738 NADH + 0.0261098 NAD+ + 0.0048955 NADPH + 0.00163188 NADP+ + 0.00407715 Acetyl-CoA + 0.000456918 Malonyl-CoA + 0.00244775 CoA + 0.00326362 Riboflavin + 0.0032588 Adenosylcobalamin + 0.486189 Putrescine + 0.0032588 10-Formyltetrahydrofolate + 0.00326362 5,6,7,8-Tetrahydrofolate + 0.0032588 chorismate => Biomass Soluble Pool  (cytosol)

15. B-ketotiolase (BKTIO_syn)
   2 Acetyl-CoA => Acetoacetyl-CoA + CoA  (cytosol)

16. thiamine-phosphate kinase (TMPKr)
   ATP + Thiamin monophosphate <=> ADP + Thiamine diphosphate  (cytosol)

17. MNXR7081
   5-Guanidino-2-oxopentanoate => 4-Guanidinobutanal + CO2  (cytosol)

18. 1-(5-phosphoribosyl)-5-[(5-phosphoribosylamino)methylideneamino)imidazole-4-carboxamide isomerase (irreversible) (PRMICIi)
   1-(5-Phosphoribosyl)-5-[(5-phosphoribosylamino)methylideneamino]imidazole-4-carboxamide => 5-[(5-phospho-1-deoxyribulos-1-ylamino)methylideneamino]-1-(5-phosphoribosyl)imidazole-4-carboxamide  (cytosol)

19. ferredoxin_thioredoxin reductase (FTR), EC 1.8.7.2
   2 H+ + 2 Reduced ferredoxin + Oxidized thioredoxin => 2 Oxidized ferredoxin + Reduced thioredoxin  (cytosol)

20. 23BDD
   R-Acetoin + NADPH + H+ <=> NADP+ + butane-2,3-diol  (cytosol)

21. ketol-acid reductoisomerase (2-Aceto-2-hydroxybutanoate) (KARA2i)
   H+ + NADPH + (S)-2-Aceto-2-hydroxybutanoate => NADP+ + (R)-2,3-Dihydroxy-3-methylpentanoate  (cytosol)

22. MNXR15637
   5,10-Methenyltetrahydrofolate + N1-(5-Phospho-D-ribosyl)glycinamide + H2O => 2 H+ + 5,6,7,8-Tetrahydrofolate + N2-Formyl-N1-(5-phospho-D-ribosyl)glycinamide  (cytosol)

23. MNXR33992
   H2O + L-Glutamate + H+ + 2,3,4,5-Tetrahydrodipicolinate => LL-2,6-Diaminoheptanedioate + 2-Oxoglutarate  (cytosol)

24. ACONT1
   Citrate <=> H2O + cis-Aconitate  (cytosol)

25. ACONT2
   cis-Aconitate + H2O <=> Isocitrate  (cytosol)

26. shikimate dehydrogenase (SHK3D)
   H+ + NADPH + 3-Dehydroshikimate => NADP+ + Shikimate  (cytosol)

27. Glycolate oxidase (nadh) (GLYCTO_syn)
   NAD+ + Glycolate => H+ + NADH + Glyoxylate  (cytosol)

28. serine-glyoxilate aminotransferase(2) (SPT_syn2)
   L-Alanine + Glyoxylate <=> Pyruvate + Glycine  (cytosol)

29. BiomassProtein
   0.0849442 L-Alanine + 0.050423 L-Arginine + 0.0405602 L-Asparagine + 0.050323 L-Aspartate + 0.00996374 L-Cysteine + 0.0556556 L-Glutamine + 0.0605881 L-Glutamate + 0.0738726 Glycine + 0.018619 L-Histidine + 0.0628011 L-Isoleucine + 0.114131 L-Leucine + 0.0418688 L-Lysine + 0.0196255 L-Methionine + 0.040158 L-Phenylalanine + 0.0513274 L-Proline + 0.0580707 L-Serine + 0.0549512 L-Threonine + 0.0154991 L-Tryptophan + 0.0291865 L-Tyrosine + 0.0674315 L-Valine + 4.32 ATP + 4.32 H2O => 4.32 ADP + 4.32 Phosphate + 4.32 H+ + Biomass Protein  (cytosol)

30. L-alanine dehydrogenase (ALAD_syn)
   H+ + NADH + Pyruvate + Ammonium => NAD+ + H2O + L-Alanine  (cytosol)

31. Acetyl-CoA ACP transacylase (ACOATA_syn)
   acyl carrier protein + Acetyl-CoA <=> CoA + Acetyl-ACP  (cytosol)

32. Glucose-6-phosphate isomerase (2) (PGI2)
   D-Glucose 6-phosphate <=> D-Fructose 6-phosphate  (cytosol)

33. protochlorophyllide oxidoreductase (POR)
   H+ + NADPH + Protochlorophyllide => NADP+ + Chlorophyllide a  (cytosol)

34. BiomassIon
   0.726986 potassium + 0.0488094 Ammonium + 0.0325395 magnesium + 0.0193863 Calcium + 0.0292857 Fe2+ + 0.0292857 Fe3+ + 0.0129242 Cu2+ + 0.0130144 Mn2+ + 0.0130157 Molybdate + 0.0130157 Co2+ + 0.0129242 Zinc + 0.0162712 Sulfate + 0.0162712 Phosphate + 0.0162712 Sodium => Biomass Ion  (cytosol)

35. dihydoorotic acid dehydrogenase (DHORD)
   O2 + (S)-Dihydroorotate <=> Hydrogen peroxide + Orotate  (cytosol)

36. threonine-phosphate synthase (THRPS)
   ATP + L-Threonine => ADP + H+ + L-Threonine O-3-phosphate  (cytosol)

37. 3-phosphoshikimate 1-carboxyvinyltransferase, irreversible (PSCVTi)
   Phosphoenolpyruvate + Shikimate 5-phosphate => Phosphate + 5-O-(1-Carboxyvinyl)-3-phosphoshikimate  (cytosol)

38. BiomassDNA
   0.260952 dATP + 0.23825 dCTP + 0.238944 dGTP + 0.261854 dTTP + 3.36 ATP + 3.36 H2O => 3.36 ADP + 3.36 Phosphate + 3.36 H+ + Diphosphate + Biomass DNA  (cytosol)

39. L-Arginine deiminase (ARGD)
   H2O + L-Arginine => Ammonium + L-Citrulline  (cytosol)

40. BiomassRNA
   2.66686 ATP + 0.259035 UTP + 0.234046 CTP + 0.250058 GTP + 2.41 H2O => 2.41 ADP + 2.41 Phosphate + 2.41 H+ + Diphosphate + Biomass RNA  (cytosol)

41. O-Acetyl-L-homoserine acetate-lyase (adding methanethiol) (METACH)
   Hydrogen sulfide + O Acetyl L homoserine => H+ + Acetate + L-Homocysteine  (cytosol)

42. BiomassLPS
   Lipid A Disaccharide => Biomass LPS  (cytosol)

43. 3-hydroxyisobutyrate dehydrogenase (HIBD_syn)
   NAD+ + 3-Hydroxy-2-methylpropanoate => H+ + NADH + (S)-Methylmalonate semialdehyde  (cytosol)

44. BiomassPigment
   0.147453 gamma-Carotene + 0.31261 beta-Carotene + 0.265419 Zeaxanthin + 0.230031 Echinenone + 0.00132253 gamma-Tocopherol + 0.0240463 alpha-Tocopherol + 0.0204399 delta-Tocopherol + 0.00132253 beta-Tocopherol => Biomass Pigment  (cytosol)

45. deoxyadenylate kinase (ADK_syn)
   ATP + dAMP <=> ADP + dADP  (cytosol)

46. glyceraldehyde-3-phosphate dehydrogenase (GAPDi)
   NAD+ + Phosphate + Glyceraldehyde 3-phosphate => H+ + NADH + 3-Phospho-D-glyceroyl phosphate  (cytosol)

47. dethiobiotin synthase (DBTSr)
   ATP + CO2 + 7,8-Diaminononanoate <=> ADP + 3 H+ + Phosphate + Dethiobiotin  (cytosol)